One subsystem of KBase model GCF_000092025.1, a genome-scale metabolic model of Agrobacterium fabrum str. C58: 15 reactions and 15 genes.
The model file names no subsystems; reactions are grouped by the subsystem or pathway that their identifiers have in BiGG, VMH, KEGG or MetaCyc, so a group may be only a fragment of its pathway.

1. L-Tyrosine:2-oxoglutarate aminotransferase, EC 2.6.1.1, 2.6.1.5, 2.6.1.57
   2-Oxoglutarate + L-Tyrosine <-> L-Glutamate + p-hydroxyphenylpyruvate  (cytosol)
   Genes: (ATU_RS20020 and ATU_RS19955 and ATU_RS09040 and ATU_RS14850 and ATU_RS10725 and ATU_RS07810) or (ATU_RS05025 and hisC)

2. 4-Hydroxyphenylpyruvate:oxygen oxidoreductase (hydroxylating,decarboxylating), EC 1.13.11.27
   O2 + p-hydroxyphenylpyruvate <-> CO2 + Homogentisate  (cytosol)
   Genes: ATU_RS21235

3. Chorismate hydroxymutase, EC 5.4.4.2, 5.4.99.6
   Chorismate -> Isochorismate  (cytosol)

4. (1R,6R)-6-hydroxy-2-succinylcyclohexa-2,4-diene-1-carboxylate hydrolyase (2-succinylbenzoate-forming), EC 4.2.1.113
   SHCHC -> H2O + Succinylbenzoate  (cytosol)

5. O-Succinylbenzoate:CoA ligase (AMP-forming), EC 6.2.1.26
   ATP + CoA + Succinylbenzoate -> PPi + AMP + H+ + Succinylbenzoyl-CoA  (cytosol)

6. O-Succinylbenzoyl-CoA 1,4-dihydroxy-2-naphthoate-lyase, EC 4.1.3.36
   Succinylbenzoyl-CoA -> CoA + 1-4-Dihydroxy-2-naphthoate  (cytosol)

7. rxn03397_c0, EC 2.1.1.201
   S-Adenosyl-L-methionine + 2-Octaprenyl-6-methoxy-1,4-benzoquinone -> S-Adenosyl-homocysteine + H+ + 2-Octaprenyl-3-methyl-6-methoxy-1,4-benzoquinone  (cytosol)

8. 3-demethylubiquinone-9 3-o-methyltransferase, EC 2.1.1.64
   S-Adenosyl-L-methionine + 2-Octaprenyl-3-methyl-5-hydroxy-6-methoxy-1,4-benzoquinone <-> S-Adenosyl-homocysteine + H+ + Ubiquinone-8  (cytosol)
   Genes: ubiG

9. S-adenosyl-L-methionine:3-(all-trans-octaprenyl)benzene-1,2-diol 2-O-methyltransferase, EC 2.1.1.222
   S-Adenosyl-L-methionine + 2-Octaprenyl-6-hydroxyphenol <-> S-Adenosyl-homocysteine + H+ + 2-Octaprenyl-6-methoxyphenol  (cytosol)
   Genes: ubiG

10. 2-Octaprenyl-3-methyl-6-methoxy-1,4-benzoquinone ,NADPH2:oxygen oxidoreductase, EC 1.14.13.-
   NADPH + O2 + H+ + 2-Octaprenyl-3-methyl-6-methoxy-1,4-benzoquinone -> H2O + NADP + 2-Octaprenyl-3-methyl-5-hydroxy-6-methoxy-1,4-benzoquinone  (cytosol)
   Genes: ATU_RS13405

11. chorismate pyruvate-lyase (4-hydroxybenzoate-forming), EC 4.1.3.40
   Chorismate -> Pyruvate + 4-Hydroxybenzoate  (cytosol)

12. solanesyl-diphosphate:4-hydroxybenzoate nonaprenyltransferase, EC 2.5.1.39
   4-Hydroxybenzoate + Solanesyl diphosphate <-> PPi + H+ + Nonaprenyl-4-hydroxybenzoate  (cytosol)
   Genes: ubiA

13. all-trans-octaprenyl-diphosphate:4-hydroxybenzoate 3-octaprenyltransferase, EC 2.5.1.-, 2.5.1.39
   4-Hydroxybenzoate + Farnesylfarnesylgeraniol -> PPi + H+ + 3-Octaprenyl-4-hydroxybenzoate  (cytosol)
   Genes: ubiA

14. 3-octaprenyl-4-hydroxybenzoate carboxy-lyase, EC 4.1.1.-
   H+ + 3-Octaprenyl-4-hydroxybenzoate -> CO2 + 2-Octaprenylphenol  (cytosol)
   Genes: ATU_RS20595 or ATU_RS20590

15. rxn03394, EC 1.14.13.-
   NADPH + O2 + H+ + 2-Octaprenylphenol -> H2O + NADP + 2-Octaprenyl-6-hydroxyphenol  (cytosol)
   Genes: ubiB

Genes: ubiG, ubiA, ATU_RS20020, ATU_RS19955, ATU_RS09040, ATU_RS14850, ATU_RS10725, ATU_RS07810, ATU_RS05025, hisC, ATU_RS13405, ATU_RS21235, ATU_RS20595, ATU_RS20590, ubiB

Subsystem: Ubiquinone and other terpenoid-quinone biosynthesis